A KEGG organism pathway
Organism: Vibrio cholerae O1 M66-2 (Prokaryotes > Bacteria > other Gammaproteobacteria > Vibrio) (part 7 of 8)
The steps and any description are KEGG's general ones. This genome's genes are matched to them by orthology.

Further reactions:
  3-Methyl-2-oxobutanoic acid <=> L-Valine. L-Valine + Pyruvate <=> 3-Methyl-2-oxobutanoic acid + L-Alanine (R01215, EC 2.6.1.66). Catalysed by valine--pyruvate aminotransferase: avtA (VCM66_0019); alanine-synthesizing transaminase: VCM66_1901.
  2-Oxobutanoate <=> Propanoyl-CoA. 2-Oxobutanoate + CoA <=> Propanoyl-CoA + Formate (R06987, EC 2.3.1.54). Catalysed by formate C-acetyltransferase: pflB.
  D-Fructose <=> D-Fructose 6-phosphate. ATP + D-Fructose <=> ADP + D-Fructose 6-phosphate (R00760, EC 2.7.1.4). Catalysed by fructokinase: VCM66_0255, cscK (VCM66_A0614).
  D-Fructose 1-phosphate <=> Glycerone phosphate. D-Fructose 1-phosphate <=> Glycerone phosphate + D-Glyceraldehyde (R02568, EC 4.1.2.13). Catalysed by fructose-bisphosphate aldolase, class II: fbaA.
  D-Fructose 1-phosphate <=> D-Fructose 1,6-bisphosphate. ATP + D-Fructose 1-phosphate <=> ADP + D-Fructose 1,6-bisphosphate (R13203, EC 2.7.1.56). Catalysed by 1-phosphofructokinase: fruK (VCM66_A0476).
  D-Fructose <=> D-Fructose 1-phosphate. Protein N(pi)-phospho-L-histidine + D-Fructose <=> Protein histidine + D-Fructose 1-phosphate (R03232, EC 2.7.1.202). Catalysed by fructose PTS system EIIA component: frvA (VCM66_1743); fructose PTS system EIIB component: frwB (VCM66_1746); fructose PTS system EIIBC or EIIC component: fruA-2 (VCM66_A0475).
  alpha-D-Glucose <=> beta-D-Glucose (R01602, EC 5.1.3.3). Catalysed by aldose 1-epimerase: galM.
  alpha-D-Glucose 6-phosphate <=> alpha-D-Glucose. Protein N(pi)-phospho-L-histidine + D-Glucose <=> Protein histidine + alpha-D-Glucose 6-phosphate (R02738, EC 2.7.1.199). Catalysed by sugar PTS system EIIA component: crr (VCM66_0920); glucose PTS system EIICB or EIICBA component: ptsG (VCM66_1937).
  CTP <=> CMP. CTP + H2O <=> CMP + Diphosphate (R00515, EC 3.6.1.9, 3.6.1.-). Catalysed by nucleoside triphosphate diphosphatase: mazG; nucleoside triphosphate pyrophosphatase: maf (VCM66_0403).
  CMP <=> Cytosine. CMP + H2O <=> Cytosine + D-Ribose 5-phosphate (R00510, EC 3.2.2.10). Catalysed by pyrimidine/purine-5'-nucleotide nucleosidase: VCM66_0856.
  CMP <=> Cytidine. CMP + H2O <=> Cytidine + Orthophosphate (R00511, EC 3.1.3.5, 3.1.3.-). Catalysed by 5'-nucleotidase: VCM66_A0504; 5'/3'-nucleotidase: surE; pyrimidine 5'-nucleotidase: VCM66_A0566; 5'-nucleotidase / UDP-sugar diphosphatase: ushA.
  Cytidine <=> Uridine. Cytidine + H2O <=> Uridine + Ammonia (R01878, EC 3.5.4.5). Catalysed by cytidine deaminase: cdd (VCM66_1186).
  Cytidine <=> Cytosine. Cytidine + Orthophosphate <=> Cytosine + alpha-D-Ribose 1-phosphate (R02296, EC 2.4.2.2). Catalysed by purine/pyrimidine-nucleoside phosphorylase: VCM66_A0930.
  CMP <=> Cytidine. ATP + Cytidine <=> ADP + CMP (R00513, EC 2.7.1.48). Catalysed by uridine kinase: udk (VCM66_0993).
  CMP <=> Cytidine. UTP + Cytidine <=> UDP + CMP (R00516). Catalysed by uridine kinase: udk.
  CMP <=> Cytidine. GTP + Cytidine <=> GDP + CMP (R00517, EC 2.7.1.48). Catalysed by uridine kinase: udk.
  CMP <=> Cytidine. dATP + Cytidine <=> dADP + CMP (R01548). Catalysed by uridine kinase: udk.
  CMP <=> Cytidine. dGTP + Cytidine <=> dGDP + CMP (R02091). Catalysed by uridine kinase: udk.
  CMP <=> Cytidine. dCTP + Cytidine <=> dCDP + CMP (R02371). Catalysed by uridine kinase: udk.
  CMP <=> Cytidine. dUTP + Cytidine <=> dUDP + CMP (R02372). Catalysed by uridine kinase: udk.
  CDP <=> CMP. ATP + CMP <=> ADP + CDP (R00512, EC 2.7.4.25). Catalysed by CMP/dCMP kinase: cmk (VCM66_1840).
  CTP <=> dCTP. dCTP + Thioredoxin disulfide + H2O <=> CTP + Thioredoxin (R02022, EC 1.17.4.2). Catalysed by ribonucleoside-triphosphate reductase (thioredoxin): nrdD.
  dUTP <=> UTP. dUTP + Thioredoxin disulfide + H2O <=> UTP + Thioredoxin (R02023, EC 1.17.4.2). Catalysed by ribonucleoside-triphosphate reductase (thioredoxin): nrdD.
  dUDP <=> dUMP. ATP + dUMP <=> ADP + dUDP (R02098, EC 2.7.4.9). Catalysed by dTMP kinase: tmk.
  dUMP <=> dCMP. dCMP + H2O <=> dUMP + Ammonia (R01663, EC 3.5.4.12). Catalysed by dCMP deaminase: VCM66_A0799.
  dUTP <=> UTP. UTP + Formate <=> dUTP + CO2 + H2O (R11635, EC 1.1.98.6). Catalysed by ribonucleoside-triphosphate reductase (formate): nrdD.
  CTP <=> dCTP. CTP + Formate <=> dCTP + CO2 + H2O (R11636, EC 1.1.98.6). Catalysed by ribonucleoside-triphosphate reductase (formate): nrdD.
  Glutaconyl-1-CoA <=> Crotonoyl-CoA. Glutaconyl-1-CoA <=> Crotonoyl-CoA + CO2 (R03028, EC 1.3.8.6, 7.2.4.5). Catalysed by carboxybiotin decarboxylase: oadB-1, oadB-2.
  L-Serine <=> D-Serine (R00589, EC 5.1.1.10). Catalysed by amino-acid racemase: VCM66_1267.
  D-Serine <=> Pyruvate. D-Serine <=> Pyruvate + Ammonia (R00221, EC 4.3.1.18). Catalysed by D-serine dehydratase: dsdA (VCM66_A0834).
  L-Serine <=> Dehydroalanine. L-Serine <=> Dehydroalanine + H2O (R00590, EC 4.3.1.17). Catalysed by L-serine dehydratase: sdaA-1, sdaA-2.
  L-Serine <=> 5,10-Methylenetetrahydromethanopterin. L-Serine + 5,6,7,8-Tetrahydromethanopterin <=> 5,10-Methylenetetrahydromethanopterin + Glycine + H2O (R09099, EC 2.1.2.1). Catalysed by glycine hydroxymethyltransferase: glyA-1, glyA-2.
  Chitin <=> N-Acetyl-D-glucosamine. Chitin + H2O <=> N-Acetyl-D-glucosamine + Chitin (R01206, EC 3.2.1.14). Catalysed by chitinase: chiA-1 (VCM66_1876), chiA-2 (VCM66_A0026).
  Chitin <=> Chitobiose. Chitin + H2O <=> Chitobiose + Chitin (R02334, EC 3.2.1.14). Catalysed by chitinase: chiA-1, chiA-2.
  Chitobiose <=> N-Acetyl-D-glucosamine. Chitobiose + H2O <=> 2 N-Acetyl-D-glucosamine (R00022, EC 3.2.1.52). Catalysed by beta-N-acetylhexosaminidase: exoII (VCM66_0650); hexosaminidase: chb-1, chb-2.
  Chitobiose <=> N-Acetyl-alpha-D-glucosamine 1-phosphate. Chitobiose + Orthophosphate <=> N-Acetyl-D-glucosamine + N-Acetyl-alpha-D-glucosamine 1-phosphate (R09942, EC 2.4.1.280). Catalysed by N,N'-diacetylchitobiose phosphorylase: VCM66_0570.
  Uroporphyrinogen I <=> Coproporphyrinogen I. Uroporphyrinogen I <=> Coproporphyrinogen I + 4 CO2 (R04972, EC 4.1.1.37). Catalysed by uroporphyrinogen decarboxylase: hemE.
  Hydroxyproline <=> L-1-Pyrroline-3-hydroxy-5-carboxylate. Hydroxyproline + NAD+ <=> L-1-Pyrroline-3-hydroxy-5-carboxylate + NADH + H+ (R03291, EC 1.5.1.2). Catalysed by pyrroline-5-carboxylate reductase: proC.
  Hydroxyproline <=> L-1-Pyrroline-3-hydroxy-5-carboxylate. Hydroxyproline + NADP+ <=> L-1-Pyrroline-3-hydroxy-5-carboxylate + NADPH + H+ (R03293, EC 1.5.1.2). Catalysed by pyrroline-5-carboxylate reductase: proC.
  alpha-D-Ribose 1-phosphate <=> D-Ribose 5-phosphate (R01057, EC 5.4.2.2, 5.4.2.7). Catalysed by phosphoglucomutase: pgm; phosphopentomutase: deoB (VCM66_2271).
  UMP <=> UTP. UTP + H2O <=> UMP + Diphosphate (R00662, EC 3.6.1.9, 3.6.1.-). Catalysed by nucleoside triphosphate diphosphatase: mazG; nucleoside triphosphate pyrophosphatase: maf; UTP pyrophosphatase: VCM66_1555.
  UMP <=> Uridine. UMP + H2O <=> Uridine + Orthophosphate (R00963, EC 3.1.3.5, 3.1.3.-). Catalysed by 5'-nucleotidase: VCM66_A0504; 5'/3'-nucleotidase: surE; pyrimidine 5'-nucleotidase: VCM66_A0566; 5'-nucleotidase / UDP-sugar diphosphatase: ushA.
  UMP <=> Uracil. UMP + Diphosphate <=> Uracil + 5-Phospho-alpha-D-ribose 1-diphosphate (R00966, EC 2.4.2.9). Catalysed by uracil phosphoribosyltransferase: upp (VCM66_2148).
  UMP <=> Uridine. UTP + Uridine <=> UDP + UMP (R00967). Catalysed by uridine kinase: udk.
  UMP <=> Uridine. GTP + Uridine <=> GDP + UMP (R00968, EC 2.7.1.48). Catalysed by uridine kinase: udk.
  UMP <=> Uridine. ITP + Uridine <=> IDP + UMP (R00970). Catalysed by uridine kinase: udk.
  UMP <=> Uridine. dGTP + Uridine <=> dGDP + UMP (R01880). Catalysed by uridine kinase: udk.
  UMP <=> Uridine. dTTP + Uridine <=> dTDP + UMP (R02097). Catalysed by uridine kinase: udk.
  UMP <=> Uridine. dCTP + Uridine <=> dCDP + UMP (R02327). Catalysed by uridine kinase: udk.
  UMP <=> Uridine. dUTP + Uridine <=> dUDP + UMP (R02332). Catalysed by uridine kinase: udk.
  UMP <=> Uracil. UMP + H2O <=> Uracil + D-Ribose 5-phosphate (R12955, EC 3.2.2.10). Catalysed by pyrimidine/purine-5'-nucleotide nucleosidase: VCM66_0856.
  Riboflavin <=> FMN. FMN + H2O <=> Riboflavin + Orthophosphate (R00548, EC 3.1.3.102). Catalysed by FMN hydrolase / 5-amino-6-(5-phospho-D-ribitylamino)uracil phosphatase: VCM66_0129.
  Thiamin diphosphate <=> Thiamin monophosphate. Thiamin diphosphate + H2O <=> Thiamin monophosphate + Orthophosphate (R00615, EC 3.6.1.-). Catalysed by ribosome biogenesis GTPase / thiamine phosphate phosphatase: rsgA.
  Thiamin diphosphate <=> Thiamin triphosphate. Thiamin diphosphate + ADP <=> Thiamin triphosphate + AMP (R11319, EC 2.7.4.3). Catalysed by adenylate kinase: adk.
  Inositol 1-phosphate <=> myo-Inositol. Inositol 1-phosphate + H2O <=> myo-Inositol + Orthophosphate (R01185, EC 3.1.3.25). Catalysed by myo-inositol-1(or 4)-monophosphatase: VCM66_0703.
  Menaquinone <=> Menaquinol. Menaquinone + H+ + NADH <=> Menaquinol + NAD+ (R02964, EC 1.6.5.2). Catalysed by NAD(P)H dehydrogenase (quinone): wrbA (VCM66_2089).
  2-Polyprenyl-6-methoxyphenol <=> 2-Polyprenyl-6-methoxy-1,4-benzoquinone. 2-Polyprenyl-6-methoxyphenol + Oxygen <=> 2-Polyprenyl-6-methoxy-1,4-benzoquinone + H2O (R08773, EC 1.14.13.-). Catalysed by 2-octaprenyl-6-methoxyphenol hydroxylase: ubiH.
  2-Polyprenyl-6-methoxy-1,4-benzoquinone <=> 2-Polyprenyl-3-methyl-6-methoxy-1,4-benzoquinone. 2-Polyprenyl-6-methoxy-1,4-benzoquinone + S-Adenosyl-L-methionine <=> 2-Polyprenyl-3-methyl-6-methoxy-1,4-benzoquinone + S-Adenosyl-L-homocysteine (R08774). Catalysed by demethylmenaquinone methyltransferase / 2-methoxy-6-polyprenyl-1,4-benzoquinol methylase: ubiE.
  2-Polyprenyl-3-methyl-6-methoxy-1,4-benzoquinone <=> 2-Polyprenyl-3-methyl-5-hydroxy-6-methoxy-1,4-benzoquinone. 2-Polyprenyl-3-methyl-6-methoxy-1,4-benzoquinone + Reduced acceptor + Oxygen <=> 2-Polyprenyl-3-methyl-5-hydroxy-6-methoxy-1,4-benzoquinone + Acceptor + H2O (R08775, EC 1.14.13.-). Catalysed by 3-demethoxyubiquinol 3-hydroxylase: VCM66_0919.
  Links Ubiquinol and Ubiquinone. 2 Ubiquinol + Oxygen + 4 H+ <=> 2 Ubiquinone + 2 H2O + 4 H+ (R11325, EC 7.1.1.7). Catalysed by cytochrome bd ubiquinol oxidase subunit I: qxtA (VCM66_1511), cydA-1 (VCM66_1767), cydA-2 (VCM66_A0831); cytochrome bd ubiquinol oxidase subunit II: qxtB (VCM66_1510), cydB-1 (VCM66_1766), cydB-2 (VCM66_A0832).
  L-Aspartate 4-semialdehyde <=> Carboxynorspermidine. 1,3-Diaminopropane + L-Aspartate 4-semialdehyde + NADPH + H+ <=> Carboxynorspermidine + H2O + NADP+ (R09080, EC 1.5.1.43). Catalysed by carboxynorspermidine synthase: VCM66_1564.
  Carboxynorspermidine <=> Norspermidine. Carboxynorspermidine <=> Norspermidine + CO2 (R09082, EC 4.1.1.96). Catalysed by carboxynorspermidine decarboxylase: nspC (VCM66_1563).
  meso-2,6-Diaminoheptanedioate <=> UDP-N-acetylmuramoyl-L-alanyl-gamma-D-glutamyl-meso-2,6-diaminopimelate. ATP + UDP-N-acetylmuramoyl-L-alanyl-D-glutamate + meso-2,6-Diaminoheptanedioate <=> ADP + Orthophosphate + UDP-N-acetylmuramoyl-L-alanyl-gamma-D-glutamyl-meso-2,6-diaminopimelate (R02788, EC 6.3.2.13). Catalysed by UDP-N-acetylmuramoyl-L-alanyl-D-glutamate--2,6-diaminopimelate ligase: murE (VCM66_2329).
  UDP-N-acetylmuramoyl-L-alanyl-gamma-D-glutamyl-meso-2,6-diaminopimelate <=> UDP-N-acetylmuramoyl-L-alanyl-D-glutamyl-6-carboxy-L-lysyl-D-alanyl-D-alanine. ATP + UDP-N-acetylmuramoyl-L-alanyl-gamma-D-glutamyl-meso-2,6-diaminopimelate + D-Alanyl-D-alanine <=> ADP + Orthophosphate + UDP-N-acetylmuramoyl-L-alanyl-D-glutamyl-6-carboxy-L-lysyl-D-alanyl-D-alanine (R04617, EC 6.3.2.10). Catalysed by UDP-N-acetylmuramoyl-tripeptide--D-alanyl-D-alanine ligase: murF (VCM66_2328).
  UDP-N-acetylmuramoyl-L-alanyl-D-glutamyl-6-carboxy-L-lysyl-D-alanyl-D-alanine <=> Undecaprenyl-diphospho-N-acetylmuramoyl-L-alanyl-D-glutamyl-meso-2,6-diaminopimeloyl-D-alanyl-D-alanine. UDP-N-acetylmuramoyl-L-alanyl-D-glutamyl-6-carboxy-L-lysyl-D-alanyl-D-alanine + di-trans,poly-cis-Undecaprenyl phosphate <=> UMP + Undecaprenyl-diphospho-N-acetylmuramoyl-L-alanyl-D-glutamyl-meso-2,6-diaminopimeloyl-D-alanyl-D-alanine (R05630, EC 2.7.8.13). Catalysed by phospho-N-acetylmuramoyl-pentapeptide-transferase: mraY (VCM66_2327).
  Undecaprenyl-diphospho-N-acetylmuramoyl-L-alanyl-D-glutamyl-meso-2,6-diaminopimeloyl-D-alanyl-D-alanine <=> Undecaprenyl-diphospho-N-acetylmuramoyl-(N-acetylglucosamine)-L-alanyl-D-glutamyl-meso-2,6-diaminopimeloyl-D-alanyl-D-alanine. Undecaprenyl-diphospho-N-acetylmuramoyl-L-alanyl-D-glutamyl-meso-2,6-diaminopimeloyl-D-alanyl-D-alanine + UDP-N-acetyl-alpha-D-glucosamine <=> Undecaprenyl-diphospho-N-acetylmuramoyl-(N-acetylglucosamine)-L-alanyl-D-glutamyl-meso-2,6-diaminopimeloyl-D-alanyl-D-alanine + UDP (R05032, EC 2.4.1.227). Catalysed by UDP-N-acetylglucosamine--N-acetylmuramyl-(pentapeptide) pyrophosphoryl-undecaprenol N-acetylglucosamine transferase: murG (VCM66_2324).
  UDP-glucose <=> D-Glucose 1-phosphate. UDP-glucose + H2O <=> UMP + D-Glucose 1-phosphate (R00287, EC 3.6.1.9). Catalysed by nucleoside triphosphate diphosphatase: mazG.
  Sucrose <=> D-Glucose + D-Fructose. Sucrose + H2O <=> D-Fructose + D-Glucose (R00801, EC 3.2.1.26). Catalysed by beta-fructofuranosidase: cscA (VCM66_A0613).
  alpha,alpha'-Trehalose 6-phosphate <=> D-Glucose. H2O + alpha,alpha'-Trehalose 6-phosphate <=> D-Glucose + D-Glucose 6-phosphate (R00837, EC 3.2.1.93). Catalysed by trehalose-6-phosphate hydrolase: treC (VCM66_0868).
  D-Glucuronolactone <=> D-Glucarate. D-Glucuronolactone + NAD+ + 2 H2O <=> D-Glucarate + NADH + H+ (R02957, EC 1.2.1.3). Catalysed by aldehyde dehydrogenase (NAD+): aldA-1.
  O-Succinyl-L-homoserine <=> 2-Oxobutanoate. O-Succinyl-L-homoserine + H2O <=> 2-Oxobutanoate + Succinate + Ammonia (R00999, EC 2.5.1.48). Catalysed by cystathionine gamma-synthase: metB.
  O-Succinyl-L-homoserine <=> L-Homocysteine. O-Succinyl-L-homoserine + Hydrogen sulfide <=> L-Homocysteine + Succinate (R01288, EC 2.5.1.48). Catalysed by cystathionine gamma-synthase: metB.
  Indole-3-acetaldehyde <=> Indole-3-acetate. Indole-3-acetaldehyde + NAD+ + H2O <=> Indole-3-acetate + NADH + H+ (R02678, EC 1.2.1.3). Catalysed by aldehyde dehydrogenase (NAD+): aldA-1.
  3-Hydroxyanthranilate <=> Cinnavalininate. 2 3-Hydroxyanthranilate + 4 Oxygen <=> Cinnavalininate + 2 Superoxide + 2 Hydrogen peroxide + 2 H+ (R02670, EC 1.11.1.21, 1.11.1.6). Catalysed by catalase: katB; catalase-peroxidase: perA.
  Nicotinate D-ribonucleotide <=> Nicotinate. Nicotinate D-ribonucleotide + Diphosphate + ADP + Orthophosphate <=> Nicotinate + 5-Phospho-alpha-D-ribose 1-diphosphate + ATP + H2O + H+ (R01724, EC 6.3.4.21). Catalysed by nicotinate phosphoribosyltransferase: pncB (VCM66_A0096).
  Nicotinate <=> Nicotinamide. Nicotinamide + H2O <=> Nicotinate + Ammonia (R01268, EC 3.5.1.19). Catalysed by nicotinamidase/pyrazinamidase: pncA (VCM66_A0670).
  Nicotinate D-ribonucleotide <=> Deamino-NAD+. Deamino-NAD+ + H2O <=> AMP + Nicotinate D-ribonucleotide (R03004, EC 3.6.1.22, 3.6.1.9). Catalysed by NAD+ diphosphatase: VCM66_0315; nucleoside triphosphate diphosphatase: mazG.
  Nicotinate D-ribonucleotide <=> Nicotinate D-ribonucleoside. Nicotinate D-ribonucleotide + H2O <=> Nicotinate D-ribonucleoside + Orthophosphate (R03346, EC 3.1.3.5). Catalysed by 5'-nucleotidase: VCM66_A0504; 5'/3'-nucleotidase: surE; 5'-nucleotidase / UDP-sugar diphosphatase: ushA.
  Nicotinate D-ribonucleoside <=> Nicotinate. Nicotinate D-ribonucleoside + Orthophosphate <=> Nicotinate + alpha-D-Ribose 1-phosphate + H+ (R02295, EC 2.4.2.1). Catalysed by purine-nucleoside phosphorylase: deoD-1, deoD-2.
  NAD+ <=> NADP+. ATP + NAD+ <=> ADP + NADP+ (R00104, EC 2.7.1.23). Catalysed by NAD+ kinase: VCM66_0810.
  NAD+ <=> NADP+. NADPH + NAD+ <=> NADP+ + NADH (R00112, EC 1.6.1.1). Catalysed by NAD(P) transhydrogenase: dude (VCM66_0151).
  NAD+ <=> Nicotinamide. NAD+ + Histone N6-acetyl-L-lysine + H2O <=> Nicotinamide + Histone-L-lysine + O-Acetyl-ADP-ribose + H+ (R10633, EC 2.3.1.286). Catalysed by NAD-dependent protein deacetylase/lipoamidase: cobB (VCM66_1451).
  NAD+ <=> Nicotinamide. NAD+ + Protein N6-acetyl-L-lysine + H2O <=> Nicotinamide + Protein lysine + O-Acetyl-ADP-ribose + H+ (R10634, EC 2.3.1.286). Catalysed by NAD-dependent protein deacetylase/lipoamidase: cobB.
  NAD+ <=> NADP+. NADPH + NAD+ + H+ <=> NADP+ + NADH + H+ (R13176, EC 7.1.1.1). Catalysed by proton-translocating NAD(P)+ transhydrogenase subunit alpha: pntA (VCM66_A0522); proton-translocating NAD(P)+ transhydrogenase subunit beta: pntB (VCM66_A0523).
  dGDP <=> dGTP. dGTP + Pyruvate <=> dGDP + Phosphoenolpyruvate (R01858, EC 2.7.1.40). Catalysed by pyruvate kinase: pykF, pykA-1, pykA-2.
  dGDP <=> dGMP. ATP + dGMP <=> ADP + dGDP (R02090, EC 2.7.4.8). Catalysed by guanylate kinase: gmk.
  dCDP <=> dCMP. ATP + dCMP <=> ADP + dCDP (R01665, EC 2.7.4.25). Catalysed by CMP/dCMP kinase: cmk.
  L-Alanine <=> Pyruvate. L-Alanine + NAD+ + H2O <=> Pyruvate + Ammonia + NADH + H+ (R00396, EC 1.4.1.1). Catalysed by alanine dehydrogenase: ald (VCM66_1829).
  L-Alanine <=> D-Alanine (R00401, EC 5.1.1.1). Catalysed by alanine racemase: alr (VCM66_0356).
  Formate <=> CO2. Formate + NAD+ <=> H+ + CO2 + NADH (R00519, EC 1.17.1.9). Catalysed by formate dehydrogenase major subunit: VCM66_1455; formate dehydrogenase iron-sulfur subunit: fdhB (VCM66_1454); formate dehydrogenase subunit gamma: fdnI (VCM66_1453).
  L-Citrulline <=> L-Arginine. L-Arginine + H2O <=> L-Citrulline + Ammonia (R00552, EC 3.5.3.6). Catalysed by arginine deiminase: arcA (VCM66_0408).
  L-Arginine <=> D-Arginine (R00567, EC 5.1.1.10). Catalysed by amino-acid racemase: VCM66_1267.
  Indole <=> L-Tryptophan. L-Tryptophan + H2O <=> Indole + Pyruvate + Ammonia (R00673, EC 4.1.99.1). Catalysed by tryptophanase: tnaA (VCM66_A0159).
  Indole <=> L-Tryptophan. L-Serine + Indole <=> L-Tryptophan + H2O (R00674, EC 4.2.1.20). Catalysed by tryptophan synthase alpha chain: trpA; tryptophan synthase beta chain: trpB.
  Pyridoxal phosphate <=> Pyridoxamine phosphate. Pyridoxamine phosphate + H2O + Oxygen <=> Pyridoxal phosphate + Ammonia + Hydrogen peroxide (R00277, EC 1.4.3.5). Catalysed by pyridoxamine 5'-phosphate oxidase: pdxH.
  D-Gluconic acid <=> 6-Phospho-D-gluconate. ATP + D-Gluconic acid <=> ADP + 6-Phospho-D-gluconate (R01737, EC 2.7.1.12). Catalysed by gluconokinase: gntV (VCM66_0272).
  O-Phospho-L-serine <=> L-Cysteine. O-Phospho-L-serine + Hydrogen sulfide <=> L-Cysteine + Orthophosphate (R07274, EC 2.5.1.47). Catalysed by cysteine synthase: cysK, VCM66_1016.
  Thymine <=> Thymidine. Thymidine + Orthophosphate <=> Thymine + 2-Deoxy-D-ribose 1-phosphate (R01570, EC 2.4.2.2, 2.4.2.4). Catalysed by thymidine phosphorylase: deoA (VCM66_2272); purine/pyrimidine-nucleoside phosphorylase: VCM66_A0930.
  Thymidine <=> dTMP. ATP + Thymidine <=> ADP + dTMP (R01567, EC 2.7.1.21). Catalysed by thymidine kinase: tdk (VCM66_1122).
  dTTP <=> dTMP. dTTP + H2O <=> dTMP + Diphosphate (R11323, EC 3.6.1.9, 3.6.1.-). Catalysed by nucleoside triphosphate diphosphatase: mazG; nucleoside triphosphate pyrophosphatase: maf.
  dTMP <=> Thymine. dTMP + H2O <=> Thymine + 2-Deoxy-D-ribose 1-phosphate (R12956, EC 3.2.2.10). Catalysed by pyrimidine/purine-5'-nucleotide nucleosidase: VCM66_0856.
  Thymidine <=> dTMP. dTMP + H2O <=> Thymidine + Orthophosphate (R01569, EC 3.1.3.5, 3.1.3.89, 3.1.3.-). Catalysed by 5'-nucleotidase: VCM66_A0504; 5'/3'-nucleotidase: surE; 5'-deoxynucleotidase: VCM66_1902; pyrimidine 5'-nucleotidase: VCM66_A0566; 5'-nucleotidase / UDP-sugar diphosphatase: ushA.
  7,8-Diaminononanoate <=> 8-Amino-7-(carboxyamino)nonanoate. 7,8-Diaminononanoate + CO2 <=> 8-Amino-7-(carboxyamino)nonanoate (R12933, EC 6.3.3.3). Catalysed by dethiobiotin synthetase: bioD.
  3-Hydroxypimeloyl-CoA <=> 3-Oxopimeloyl-CoA. 3-Hydroxypimeloyl-CoA + NAD+ <=> 3-Oxopimeloyl-CoA + NADH + H+ (R05305, EC 1.1.1.35). Catalysed by 3-hydroxyacyl-CoA dehydrogenase / enoyl-CoA hydratase / 3-hydroxybutyryl-CoA epimerase: yfcX; 3-hydroxyacyl-CoA dehydrogenase / enoyl-CoA hydratase / 3-hydroxybutyryl-CoA epimerase / enoyl-CoA isomerase: fadB.
  3-Oxopimeloyl-CoA <=> Glutaryl-CoA. 3-Oxopimeloyl-CoA + CoA <=> Glutaryl-CoA + Acetyl-CoA (R05586, EC 2.3.1.16). Catalysed by acetyl-CoA acyltransferase: hadHB, fadA.
  Biotin <=> Biotinyl-5'-AMP. ATP + Biotin <=> Diphosphate + Biotinyl-5'-AMP (R01074, EC 6.3.4.15). Catalysed by BirA family transcriptional regulator, biotin operon repressor / biotin---[acetyl-CoA-carboxylase] ligase: birA (VCM66_0303).
  Biotinyl-5'-AMP <=> Holo-[carboxylase]. Biotinyl-5'-AMP + Apo-[carboxylase] <=> AMP + Holo-[carboxylase] (R05145, EC 6.3.4.15). Catalysed by BirA family transcriptional regulator, biotin operon repressor / biotin---[acetyl-CoA-carboxylase] ligase: birA.
  HCO3- <=> CO2. HCO3- + H+ <=> CO2 + H2O (R10092, EC 4.2.1.1). Catalysed by carbonic anhydrase: VCM66_0544; carbonic anhydrase: cah (VCM66_A0270).
  Starch <=> Dextrin. Starch <=> Dextrin + Maltose (R02112, EC 3.2.1.1). Catalysed by alpha-amylase: amy1 (VCM66_A0246), malS (VCM66_A0819).
  Maltodextrin <=> Maltose. Maltodextrin + H2O <=> Maltose (R11262, EC 3.2.1.1). Catalysed by alpha-amylase: amy1, malS.
  Maltose <=> D-Glucose. Amylose + n D-Glucose <=> n Maltose (R05196, EC 2.4.1.25). Catalysed by 4-alpha-glucanotransferase: malQ.
  Tetrahydrobiopterin <=> 4a-Hydroxytetrahydrobiopterin. L-Phenylalanine + Tetrahydrobiopterin + Oxygen <=> L-Tyrosine + 4a-Hydroxytetrahydrobiopterin (R07211, EC 1.14.16.1). Catalysed by phenylalanine-4-hydroxylase: phhA.
  4a-Hydroxytetrahydrobiopterin <=> Dihydrobiopterin. 4a-Hydroxytetrahydrobiopterin <=> Dihydrobiopterin + H2O (R04734, EC 4.2.1.96). Catalysed by 4a-hydroxytetrahydrobiopterin dehydratase: phhB (VCM66_A0786).
  Tetrahydrobiopterin <=> 7,8-Dihydrobiopterin. Tetrahydrobiopterin + NADP+ <=> 7,8-Dihydrobiopterin + NADPH + H+ (R11765, EC 1.5.1.3). Catalysed by dihydrofolate reductase: folA.
  O-Acetyl-L-serine <=> S-Sulfo-L-cysteine. O-Acetyl-L-serine + Thiosulfate <=> S-Sulfo-L-cysteine + Acetate (R03132, EC 2.5.1.144). Catalysed by S-sulfo-L-cysteine synthase (O-acetyl-L-serine-dependent): cysM (VCM66_0495).
  N-Acetylneuraminate <=> N-Acetyl-D-mannosamine. N-Acetylneuraminate <=> N-Acetyl-D-mannosamine + Pyruvate (R01811, EC 4.1.3.3). Catalysed by N-acetylneuraminate lyase: VCM66_1714.
  Galactosylceramide <=> GM4. Galactosylceramide + N-Acetylneuraminate <=> GM4 + H2O (R04018, EC 3.2.1.18). Catalysed by sialidase: nanH (VCM66_1722).
  Reduced FMN <=> FMN. Reduced FMN + NADP+ <=> FMN + NADPH + H+ (R05706, EC 1.5.1.38). Catalysed by FMN reductase (NADPH): frp (VCM66_0673).
  Reduced FMN <=> Prenylated FMNH2. Dimethylallyl phosphate + Reduced FMN <=> Prenylated FMNH2 + Orthophosphate (R11225, EC 2.5.1.129). Catalysed by flavin prenyltransferase: ubiX.
  Trimethylamine <=> Trimethylamine N-oxide. Trimethylamine + 2 Ferricytochrome c + H2O <=> Trimethylamine N-oxide + 2 Ferrocytochrome c + 2 H+ (R02560, EC 1.7.2.3). Catalysed by trimethylamine-N-oxide reductase (cytochrome c): torA (VCM66_1632); trimethylamine-N-oxide reductase (cytochrome c): bisZ (VCM66_1874).
  Molybdoenzyme molybdenum cofactor <=> Guanylyl molybdenum cofactor. Molybdoenzyme molybdenum cofactor + GTP <=> Guanylyl molybdenum cofactor + Diphosphate (R11581, EC 2.7.7.77). Catalysed by molybdenum cofactor guanylyltransferase: mobA (VCM66_1468).
  5-Oxoproline <=> L-Glutamate. ATP + 5-Oxoproline + 2 H2O <=> ADP + Orthophosphate + L-Glutamate (R00251, EC 3.5.2.9). Catalysed by 5-oxoprolinase (ATP-hydrolysing) subunit A: VCM66_A0735; 5-oxoprolinase (ATP-hydrolysing) subunit C: VCM66_A0737.
  Propanoate <=> Propanoyl-CoA. ATP + Propanoate + CoA <=> AMP + Diphosphate + Propanoyl-CoA (R00925, EC 6.2.1.1, 6.2.1.17). Catalysed by acetyl-CoA synthetase: acs-1; propionyl-CoA synthetase: prpE (VCM66_1295).
  Propanoate <=> Propanoyl phosphate. ATP + Propanoate <=> ADP + Propanoyl phosphate (R01353, EC 2.7.2.1). Catalysed by acetate kinase: ackA-1, ackA-2.
  D-Tagatose 6-phosphate <=> D-Tagatose 1,6-bisphosphate. D-Tagatose 6-phosphate + ATP <=> D-Tagatose 1,6-bisphosphate + ADP (R03236, EC 2.7.1.11). Catalysed by 6-phosphofructokinase 1: pfkA.
  D-Tagatose 6-phosphate <=> D-Tagatose 1,6-bisphosphate. CTP + D-Tagatose 6-phosphate <=> CDP + D-Tagatose 1,6-bisphosphate (R03237, EC 2.7.1.11). Catalysed by 6-phosphofructokinase 1: pfkA.
  D-Tagatose 6-phosphate <=> D-Tagatose 1,6-bisphosphate. UTP + D-Tagatose 6-phosphate <=> UDP + D-Tagatose 1,6-bisphosphate (R03238, EC 2.7.1.11). Catalysed by 6-phosphofructokinase 1: pfkA.
  D-Tagatose 6-phosphate <=> D-Tagatose 1,6-bisphosphate. ITP + D-Tagatose 6-phosphate <=> IDP + D-Tagatose 1,6-bisphosphate (R03239, EC 2.7.1.11). Catalysed by 6-phosphofructokinase 1: pfkA.
  myo-Inositol 4-phosphate <=> myo-Inositol. myo-Inositol 4-phosphate + H2O <=> myo-Inositol + Orthophosphate (R01186, EC 3.1.3.25). Catalysed by myo-inositol-1(or 4)-monophosphatase: VCM66_0703.
  4-Aminobutyraldehyde <=> 4-Aminobutanoate. 4-Aminobutyraldehyde + NADP+ + H2O <=> 4-Aminobutanoate + NADPH + H+ (R01986, EC 1.2.1.3). Catalysed by aldehyde dehydrogenase (NAD+): aldA-1.
  4-Aminobutyraldehyde <=> 4-Aminobutanoate. 4-Aminobutyraldehyde + NAD+ + H2O <=> 4-Aminobutanoate + NADH + H+ (R02549, EC 1.2.1.3). Catalysed by aldehyde dehydrogenase (NAD+): aldA-1.
  Putrescine <=> N-Acetylputrescine. Acetyl-CoA + Putrescine <=> CoA + N-Acetylputrescine (R01154, EC 2.3.1.57). Catalysed by diamine N-acetyltransferase: speG (VCM66_A0907).
  Putrescine <=> Carboxyspermidine. Putrescine + L-Aspartate 4-semialdehyde + NADPH + H+ <=> Carboxyspermidine + H2O + NADP+ (R09079, EC 1.5.1.43). Catalysed by carboxynorspermidine synthase: VCM66_1564.
  Carboxyspermidine <=> Spermidine. Carboxyspermidine <=> Spermidine + CO2 (R09081, EC 4.1.1.96). Catalysed by carboxynorspermidine decarboxylase: nspC.
  3,4-Dihydroxymandelaldehyde <=> 3,4-Dihydroxyphenylethyleneglycol. 3,4-Dihydroxyphenylethyleneglycol + NAD+ <=> 3,4-Dihydroxymandelaldehyde + NADH + H+ (R04880, EC 1.1.1.1). Catalysed by acetaldehyde dehydrogenase / alcohol dehydrogenase: adhE.
  L-Glutamate 5-semialdehyde <=> L-Glutamate. L-Glutamate 5-semialdehyde + NAD+ + H2O <=> L-Glutamate + NADH + H+ (R00245, EC 1.2.1.88). Catalysed by RHH-type transcriptional regulator, proline utilization regulon repressor / proline dehydrogenase / delta 1-pyrroline-5-carboxylate dehydrogenase: putA.
  3'-Phosphoadenylyl sulfate <=> Adenylyl sulfate. 3'-Phosphoadenylyl sulfate + H2O <=> Adenylyl sulfate + Orthophosphate (R00508, EC 3.1.3.7). Catalysed by 3'(2'), 5'-bisphosphate nucleotidase: cysQ (VCM66_2642).
  Lactose <=> alpha-D-Glucose + D-Galactose. Lactose + H2O <=> alpha-D-Glucose + D-Galactose (R01678, EC 3.2.1.23). Catalysed by beta-galactosidase: lacZ (VCM66_2261).
  Raffinose <=> Melibiose. Raffinose + H2O <=> Melibiose + D-Fructose (R02410, EC 3.2.1.26). Catalysed by beta-fructofuranosidase: cscA.
  Stachyose <=> D-Gal alpha 1->6D-Gal alpha 1->6D-Glucose. Stachyose + H2O <=> D-Gal alpha 1->6D-Gal alpha 1->6D-Glucose + D-Fructose (R03635, EC 3.2.1.26). Catalysed by beta-fructofuranosidase: cscA.
  sn-Glycerol 3-phosphate <=> Glycerone phosphate. sn-Glycerol 3-phosphate + NAD+ <=> Glycerone phosphate + NADH + H+ (R00842, EC 1.1.1.94). Catalysed by glycerol-3-phosphate dehydrogenase (NAD(P)+): gpsA (VCM66_2571).
  sn-Glycerol 3-phosphate <=> Glycerone phosphate. sn-Glycerol 3-phosphate + NADP+ <=> Glycerone phosphate + NADPH + H+ (R00844, EC 1.1.1.94). Catalysed by glycerol-3-phosphate dehydrogenase (NAD(P)+): gpsA.
  sn-Glycerol 3-phosphate <=> Glycerol. ATP + Glycerol <=> ADP + sn-Glycerol 3-phosphate (R00847, EC 2.7.1.30). Catalysed by glycerol kinase: gplK (VCM66_A0703).
  sn-Glycerol 3-phosphate <=> Glycerone phosphate. sn-Glycerol 3-phosphate + FAD <=> Glycerone phosphate + FADH2 (R00848, EC 1.1.5.3). Catalysed by glycerol-3-phosphate dehydrogenase: glpD (VCM66_A0615), glpA (VCM66_A0706); glycerol-3-phosphate dehydrogenase subunit B: glpB (VCM66_A0707); glycerol-3-phosphate dehydrogenase subunit C: glpC (VCM66_A0708).
  sn-Glycerol 3-phosphate <=> 1-Acyl-sn-glycerol 3-phosphate. Acyl phosphate + sn-Glycerol 3-phosphate <=> 1-Acyl-sn-glycerol 3-phosphate + Orthophosphate (R12241, EC 2.3.1.275). Catalysed by acyl phosphate:glycerol-3-phosphate acyltransferase: VCM66_0481.
  1,2-Diacyl-sn-glycerol <=> Phosphatidate. ATP + 1,2-Diacyl-sn-glycerol <=> ADP + Phosphatidate (R02240, EC 2.7.1.107). Catalysed by diacylglycerol kinase (ATP): dgkA (VCM66_A0672).

The pathway described above: Metabolic pathways - Vibrio cholerae O1 M66-2
KEGG pathway vcm01100
